BiGGr 562_61711: Transport, Inner Membrane (part 2 of 2)
Organism: Escherichia coli (genome 562.61711)
301 reactions and 250 genes.
The model file names no subsystems; reactions are grouped by the subsystem or pathway that their identifiers have in BiGG, VMH, KEGG or MetaCyc, so a group may be only a fragment of its pathway.

161. sulfoacetate transport via ABC system (periplasm)
   ATP(4-) [cytosol] + H2O [cytosol] + sulfonatoacetate [periplasm] → ADP(3-) [cytosol] + hydron [cytosol] + phosphate [cytosol] + sulfonatoacetate [cytosol]
   Genes: GDFGGECI_04370 and GDFGGECI_04369 and GDFGGECI_04372

162. protoheme transport via ABC system (periplasm), EC 3.6.3.41
   ATP(4-) [cytosol] + H2O [cytosol] + ferroheme b(2-) [cytosol] → ADP(3-) [cytosol] + hydron [cytosol] + ferroheme b(2-) [periplasm] + phosphate [cytosol]
   Genes: GDFGGECI_00997 and GDFGGECI_00998 and GDFGGECI_00996 and GDFGGECI_00999 and GDFGGECI_01000

163. L-methionine S-oxide transport via ABC system (periplasm)
   ATP(4-) [cytosol] + H2O [cytosol] + L-methionine (S)-S-oxide [periplasm] → ADP(3-) [cytosol] + hydron [cytosol] + L-methionine (S)-S-oxide [cytosol] + phosphate [cytosol]

164. isethionate transport via ABC system (periplasm)
   ATP(4-) [cytosol] + H2O [cytosol] + isethionate [periplasm] → ADP(3-) [cytosol] + hydron [cytosol] + isethionate [cytosol] + phosphate [cytosol]
   Genes: (GDFGGECI_03824 and GDFGGECI_03825 and GDFGGECI_03826) or (GDFGGECI_04369 and GDFGGECI_04370 and GDFGGECI_04372)

165. Na+/myo-inositol symporter (periplasm)
   myo-inositol [periplasm] + sodium(1+) [periplasm] → myo-inositol [cytosol] + sodium(1+) [cytosol]
   Genes: GDFGGECI_02557

166. L-methionine R-oxide transport via ABC system (periplasm)
   ATP(4-) [cytosol] + H2O [cytosol] + L-methionine (R)-S-oxide [periplasm] → ADP(3-) [cytosol] + hydron [cytosol] + L-methionine (R)-S-oxide [cytosol] + phosphate [cytosol]

167. methanesulfonate transport via ABC system (periplasm)
   ATP(4-) [cytosol] + H2O [cytosol] + methanesulfonate [periplasm] → ADP(3-) [cytosol] + hydron [cytosol] + methanesulfonate [cytosol] + phosphate [cytosol]
   Genes: GDFGGECI_04369 and GDFGGECI_04372 and GDFGGECI_04370

168. maltose transport via ABC system (periplasm), EC 3.6.3.19
   ATP(4-) [cytosol] + H2O [cytosol] + maltose [periplasm] → ADP(3-) [cytosol] + hydron [cytosol] + maltose [cytosol] + phosphate [cytosol]
   Genes: GDFGGECI_02935 and GDFGGECI_02937 and GDFGGECI_02934 and GDFGGECI_02936

169. Mannose-6-phosphate transport via phosphate antiport (periplasm)
   alpha-D-mannose 6-phosphate(2-) [periplasm] + 2 phosphate [cytosol] → alpha-D-mannose 6-phosphate(2-) [cytosol] + 2 phosphate [periplasm]
   Genes: GDFGGECI_02544

170. 2-O-alpha-mannosyl-D-glycerate transport via PEP:Pyr PTS (periplasm)
   2-(alpha-D-mannosyl)-D-glycerate [periplasm] + phosphonatoenolpyruvate [cytosol] → 2-O-(6-phospho-alpha-D-mannosyl)-D-glycerate [cytosol] + pyruvate [cytosol]
   Genes: GDFGGECI_01205 and GDFGGECI_04169 and GDFGGECI_01206

171. Cobinamide transport via ABC system (uptake, periplasm), EC 3.6.3.33
   ATP(4-) [cytosol] + cobinamide [periplasm] + H2O [cytosol] → ADP(3-) [cytosol] + cobinamide [cytosol] + hydron [cytosol] + phosphate [cytosol]
   Genes: GDFGGECI_00364 and GDFGGECI_03627 and GDFGGECI_00362

172. mannitol transport via PEP:Pyr PTS (periplasm)
   D-mannitol [periplasm] + phosphonatoenolpyruvate [cytosol] → D-mannitol 1-phosphate(2-) [cytosol] + pyruvate [cytosol]
   Genes: (GDFGGECI_01205 and GDFGGECI_02394 and GDFGGECI_01206) or (GDFGGECI_01205 and GDFGGECI_01681 and GDFGGECI_01680 and GDFGGECI_01206) or (GDFGGECI_01205 and GDFGGECI_01434 and GDFGGECI_01432 and GDFGGECI_01433 and GDFGGECI_01206)

173. NMN permease (periplasm)
   NMN(-) [periplasm] → NMN(-) [cytosol]
   Genes: GDFGGECI_04191

174. Pantothenate sodium symporter (periplasm)
   sodium(1+) [periplasm] + (R)-pantothenate [periplasm] → sodium(1+) [cytosol] + (R)-pantothenate [cytosol]
   Genes: GDFGGECI_02049

175. L-proline transport via ABC system (periplasm)
   ATP(4-) [cytosol] + H2O [cytosol] + L-proline [periplasm] → ADP(3-) [cytosol] + hydron [cytosol] + phosphate [cytosol] + L-proline [cytosol]
   Genes: GDFGGECI_01405 and GDFGGECI_01406 and GDFGGECI_01407

176. Na+/Proline-L symporter (periplasm)
   sodium(1+) [periplasm] + L-proline [periplasm] → sodium(1+) [cytosol] + L-proline [cytosol]
   Genes: GDFGGECI_04436

177. putrescine transport via ABC system (periplasm), EC 3.6.3.31
   ATP(4-) [cytosol] + H2O [cytosol] + 1,4-butanediammonium [periplasm] → ADP(3-) [cytosol] + hydron [cytosol] + phosphate [cytosol] + 1,4-butanediammonium [cytosol]
   Genes: (GDFGGECI_04293 and GDFGGECI_04294 and GDFGGECI_04296 and GDFGGECI_04295) or (GDFGGECI_00149 and GDFGGECI_00151 and GDFGGECI_00150 and GDFGGECI_00152) or (GDFGGECI_04538 and GDFGGECI_04539 and GDFGGECI_04537 and GDFGGECI_04536)

178. Adenosylcobalamin transport via ABC system (periplasm)
   cobamamide [periplasm] + ATP(4-) [cytosol] + H2O [cytosol] → cobamamide [cytosol] + ADP(3-) [cytosol] + hydron [cytosol] + phosphate [cytosol]
   Genes: GDFGGECI_00362 and GDFGGECI_03627 and GDFGGECI_00364

179. L-carnitine transport via ABC system (periplasm)
   ATP(4-) [cytosol] + (R)-carnitine [periplasm] + H2O [cytosol] → ADP(3-) [cytosol] + (R)-carnitine [cytosol] + hydron [cytosol] + phosphate [cytosol]
   Genes: GDFGGECI_01407 and GDFGGECI_01405 and GDFGGECI_01406

180. crotonobetaine transport via ABC system (periplasm)
   ATP(4-) [cytosol] + (E)-4-(trimethylammonio)but-2-enoate [periplasm] + H2O [cytosol] → ADP(3-) [cytosol] + (E)-4-(trimethylammonio)but-2-enoate [cytosol] + hydron [cytosol] + phosphate [cytosol]
   Genes: GDFGGECI_01406 and GDFGGECI_01405 and GDFGGECI_01407

181. D-ribose transport via ABC system (periplasm), EC 3.6.3.17
   ATP(4-) [cytosol] + H2O [cytosol] + D-ribofuranose [periplasm] → ADP(3-) [cytosol] + hydron [cytosol] + phosphate [cytosol] + D-ribofuranose [cytosol]
   Genes: (GDFGGECI_03233 and GDFGGECI_03231 and GDFGGECI_03232 and GDFGGECI_03234) or (GDFGGECI_02626 and GDFGGECI_02627 and GDFGGECI_02625 and GDFGGECI_02624) or (GDFGGECI_03013 and GDFGGECI_03011 and GDFGGECI_03012)

182. Glycerol-3-phosphate : phosphate antiporter (periplasm)
   sn-glycerol 3-phosphate(2-) [periplasm] + phosphate [cytosol] → sn-glycerol 3-phosphate(2-) [cytosol] + phosphate [periplasm]
   Genes: GDFGGECI_01038

183. glycolate transport via sodium symport (periplasm)
   glycolate [periplasm] + sodium(1+) [periplasm] → glycolate [cytosol] + sodium(1+) [cytosol]
   Genes: GDFGGECI_02985

184. glycerol transport via channel (periplasm)
   glycerol [cytosol] ⇌ glycerol [periplasm]
   Genes: GDFGGECI_02818

185. H2O transport via diffusion (periplasm)
   H2O [periplasm] ⇌ H2O [cytosol]
   Genes: GDFGGECI_04314

186. L-glutamine transport via ABC system (periplasm), EC 3.6.3.21
   ATP(4-) [cytosol] + L-glutamine [periplasm] + H2O [cytosol] → ADP(3-) [cytosol] + L-glutamine [cytosol] + hydron [cytosol] + phosphate [cytosol]
   Genes: GDFGGECI_04251 and GDFGGECI_04249 and GDFGGECI_04250

187. L-glutamate transport via ABC system (periplasm), EC 3.6.3.21
   ATP(4-) [cytosol] + L-glutamate(1-) [periplasm] + H2O [cytosol] → ADP(3-) [cytosol] + L-glutamate(1-) [cytosol] + hydron [cytosol] + phosphate [cytosol]
   Genes: GDFGGECI_04089 and GDFGGECI_04091 and GDFGGECI_04090 and GDFGGECI_04088

188. L-histidine transport via ABC system (periplasm), EC 3.6.3.21
   ATP(4-) [cytosol] + H2O [cytosol] + L-histidine zwitterion [periplasm] → ADP(3-) [cytosol] + hydron [cytosol] + L-histidine zwitterion [cytosol] + phosphate [cytosol]
   Genes: GDFGGECI_01103 and GDFGGECI_01102 and GDFGGECI_01104 and GDFGGECI_01105

189. Na+/glutamate symport (periplasm)
   L-glutamate(1-) [periplasm] + sodium(1+) [periplasm] → L-glutamate(1-) [cytosol] + sodium(1+) [cytosol]
   Genes: GDFGGECI_02473

190. Glyceraldehyde facilitated diffusion (periplasm)
   D-glyceraldehyde [periplasm] ⇌ D-glyceraldehyde [cytosol]
   Genes: GDFGGECI_02818

191. D-glucose transport via PEP:Pyr PTS (periplasm)
   D-glucopyranose [periplasm] + phosphonatoenolpyruvate [cytosol] → D-glucopyranose 6-phosphate(2-) [cytosol] + pyruvate [cytosol]
   Genes: (GDFGGECI_00270 and GDFGGECI_01205 and GDFGGECI_01207 and GDFGGECI_01206) or (GDFGGECI_04514 and GDFGGECI_01206 and GDFGGECI_01205 and GDFGGECI_01207) or (GDFGGECI_00468 and GDFGGECI_01205 and GDFGGECI_00467 and GDFGGECI_00466 and GDFGGECI_01206)

192. Urea transport via facilitate diffusion (periplasm)
   carbamimidic acid [periplasm] ⇌ carbamimidic acid [cytosol]
   Genes: GDFGGECI_02818

193. sn-Glycerol 3-phosphate transport via ABC system (periplasm), EC 3.6.3.20
   ATP(4-) [cytosol] + sn-glycerol 3-phosphate(2-) [periplasm] + H2O [cytosol] → ADP(3-) [cytosol] + sn-glycerol 3-phosphate(2-) [cytosol] + hydron [cytosol] + phosphate [cytosol]
   Genes: GDFGGECI_02235 and GDFGGECI_02234 and GDFGGECI_02236 and GDFGGECI_02233

194. D-galactose transport via ABC system (periplasm), EC 3.6.3.17
   ATP(4-) [cytosol] + alpha-D-galactose [periplasm] + H2O [cytosol] → ADP(3-) [cytosol] + alpha-D-galactose [cytosol] + hydron [cytosol] + phosphate [cytosol]
   Genes: (GDFGGECI_00947 and GDFGGECI_00948 and GDFGGECI_00949) or (GDFGGECI_03231 and GDFGGECI_03233 and GDFGGECI_03232 and GDFGGECI_03234)

195. cellobiose transport via PEP:Pyr PTS
   cellobiose [extracellular space] + phosphonatoenolpyruvate [cytosol] → 6-phosphonato-beta-D-glucosyl-(1->4)-D-glucose(2-) [cytosol] + pyruvate [cytosol]
   Genes: GDFGGECI_01206 and GDFGGECI_00393 and GDFGGECI_00392 and GDFGGECI_00391 and GDFGGECI_01205

196. D-mannose transport via PEP:Pyr PTS (periplasm)
   D-mannopyranose [periplasm] + phosphonatoenolpyruvate [cytosol] → alpha-D-mannose 6-phosphate(2-) [cytosol] + pyruvate [cytosol]
   Genes: GDFGGECI_00468 and GDFGGECI_00467 and GDFGGECI_00466 and GDFGGECI_01206 and GDFGGECI_01205

197. maltose transport via PEP:Pyr PTS (periplasm)
   maltose [periplasm] + phosphonatoenolpyruvate [cytosol] → alpha-maltose 6'-phosphate(2-) [cytosol] + pyruvate [cytosol]
   Genes: GDFGGECI_00270 and GDFGGECI_01207 and GDFGGECI_01205 and GDFGGECI_01206

198. D-cysteine uptake via ABC system (periplasm)
   ATP(4-) [cytosol] + D-cysteine zwitterion [periplasm] + H2O [cytosol] → ADP(3-) [cytosol] + D-cysteine zwitterion [cytosol] + hydron [cytosol] + phosphate [cytosol]

199. D-glucose transport via ABC system (periplasm), EC 3.6.3.17
   ATP(4-) [cytosol] + D-glucopyranose [periplasm] + H2O [cytosol] → ADP(3-) [cytosol] + D-glucopyranose [cytosol] + hydron [cytosol] + phosphate [cytosol]
   Genes: GDFGGECI_00948 and GDFGGECI_00947 and GDFGGECI_00949

200. O-Acetyl-L-serine export via facilitated transport
   O-acetyl-L-serine [cytosol] → O-acetyl-L-serine [periplasm]
   Genes: GDFGGECI_01345 or GDFGGECI_00216

201. sn-glycerol-3-phosphoglycerol transport via ABC system (periplasm)
   ATP(4-) [cytosol] + sn-glycero-3-phosphoglycerol(1-) [periplasm] + H2O [cytosol] → ADP(3-) [cytosol] + sn-glycero-3-phosphoglycerol(1-) [cytosol] + hydron [cytosol] + phosphate [cytosol]
   Genes: GDFGGECI_02233 and GDFGGECI_02234 and GDFGGECI_02236 and GDFGGECI_02235

202. sn-glycerol-3-phosphoethanolamine transport via ABC system (periplasm)
   ATP(4-) [cytosol] + 1-(sn-glycero-3-O-phosphonato)-1D-myo-inositol [periplasm] + H2O [cytosol] → ADP(3-) [cytosol] + 1-(sn-glycero-3-O-phosphonato)-1D-myo-inositol [cytosol] + hydron [cytosol] + phosphate [cytosol]
   Genes: GDFGGECI_02233 and GDFGGECI_02234 and GDFGGECI_02236 and GDFGGECI_02235

203. sn-glycerol-3-phosphoserine transport via ABC system (periplasm)
   ATP(4-) [cytosol] + sn-glycero-3-phosphoserine(1-) [periplasm] + H2O [cytosol] → ADP(3-) [cytosol] + sn-glycero-3-phosphoserine(1-) [cytosol] + hydron [cytosol] + phosphate [cytosol]
   Genes: GDFGGECI_02233 and GDFGGECI_02234 and GDFGGECI_02236 and GDFGGECI_02235

204. phosphatidate transport via ABC system (n-C16:0, periplasm)
   ATP(4-) [cytosol] + H2O [cytosol] + 1,2-dihexadecanoyl-sn-glycerol-3-phosphate(2-) [cytosol] → ADP(3-) [cytosol] + hydron [cytosol] + 1,2-dihexadecanoyl-sn-glycerol-3-phosphate(2-) [periplasm] + phosphate [cytosol]
   Genes: GDFGGECI_04350

205. D-alanyl-D-alanine (DalaDala) transport via ABC system (periplasm)
   D-alanyl-D-alanine zwitterion [periplasm] + ATP(4-) [cytosol] + H2O [cytosol] → ADP(3-) [cytosol] + D-alanyl-D-alanine zwitterion [cytosol] + hydron [cytosol] + phosphate [cytosol]
   Genes: GDFGGECI_02342 and GDFGGECI_02340 and GDFGGECI_02341 and GDFGGECI_02338 and GDFGGECI_02339

206. sn-glycerol-3-phosphoethanolamine transport via ABC system (periplasm)
   ATP(4-) [cytosol] + glycerophosphatidylethanolamine [periplasm] + H2O [cytosol] → ADP(3-) [cytosol] + glycerophosphatidylethanolamine [cytosol] + hydron [cytosol] + phosphate [cytosol]
   Genes: GDFGGECI_02233 and GDFGGECI_02234 and GDFGGECI_02236 and GDFGGECI_02235

207. sn-glycerol-3-phosphocholine transport via ABC system (periplasm)
   ATP(4-) [cytosol] + choline alfoscerate [periplasm] + H2O [cytosol] → ADP(3-) [cytosol] + choline alfoscerate [cytosol] + hydron [cytosol] + phosphate [cytosol]
   Genes: GDFGGECI_02233 and GDFGGECI_02234 and GDFGGECI_02236 and GDFGGECI_02235

208. 1,2 diacylglycerol transport via flipping (periplasm to cytoplasm, n-C14:1)
   1,2-di-(7Z-tetradecenoyl)-sn-glycerol [periplasm] → 1,2-di-(7Z-tetradecenoyl)-sn-glycerol [cytosol]

209. L-Prolinylglycine (Pro-Gly) transport via ABC system (periplasm)
   ATP(4-) [cytosol] + H2O [cytosol] + L-prolinylglycine zwitterion [periplasm] → ADP(3-) [cytosol] + hydron [cytosol] + phosphate [cytosol] + L-prolinylglycine zwitterion [cytosol]
   Genes: GDFGGECI_02342 and GDFGGECI_02340 and GDFGGECI_02338 and GDFGGECI_02339 and GDFGGECI_02341

210. Fructose transport via PEP:Pyr PTS (f6p generating) (periplasm)
   beta-D-fructofuranose [periplasm] + phosphonatoenolpyruvate [cytosol] → beta-D-fructofuranose 6-phosphate(2-) [cytosol] + pyruvate [cytosol]
   Genes: GDFGGECI_00467 and GDFGGECI_00466 and GDFGGECI_01206 and GDFGGECI_00468 and GDFGGECI_01205

211. Glucose-6-phosphate transport via phosphate antiport (periplasm)
   D-glucopyranose 6-phosphate(2-) [periplasm] + 2 phosphate [cytosol] → D-glucopyranose 6-phosphate(2-) [cytosol] + 2 phosphate [periplasm]
   Genes: GDFGGECI_02544

212. (S)-Propane-1,2-diol facilitated transport (periplasm)
   (S)-propane-1,2-diol [periplasm] ⇌ (S)-propane-1,2-diol [cytosol]

213. D-glucosamine transport via PEP:Pyr PTS (periplasm)
   2-ammonio-2-deoxy-D-glucopyranose [periplasm] + phosphonatoenolpyruvate [cytosol] → alpha-D-glucosamine 6-phosphate(1-) [cytosol] + pyruvate [cytosol]
   Genes: GDFGGECI_01205 and GDFGGECI_01206 and GDFGGECI_00468 and GDFGGECI_00466 and GDFGGECI_00467

214. (R)-Propane-1,2-diol facilitated transport (periplasm)
   (R)-propane-1,2-diol [periplasm] ⇌ (R)-propane-1,2-diol [cytosol]

215. KDO(2)-lipid IV A transport via ABC system (periplasm)
   ATP(4-) [cytosol] + H2O [cytosol] + (KDO)2-lipid IVA(6-) [cytosol] → ADP(3-) [cytosol] + hydron [cytosol] + (KDO)2-lipid IVA(6-) [periplasm] + phosphate [cytosol]
   Genes: GDFGGECI_04350

216. Fructose-6-phosphate transport via phosphate antiport (periplasm)
   beta-D-fructofuranose 6-phosphate(2-) [periplasm] + 2 phosphate [cytosol] → beta-D-fructofuranose 6-phosphate(2-) [cytosol] + 2 phosphate [periplasm]
   Genes: GDFGGECI_02544

217. propanal transport via channel (periplasm)
   propanal [cytosol] ⇌ propanal [periplasm]

218. D-Glucosamine 6-phosphate transport via phosphate antiport (periplasm)
   alpha-D-glucosamine 6-phosphate(1-) [periplasm] + 2 phosphate [cytosol] → alpha-D-glucosamine 6-phosphate(1-) [cytosol] + 2 phosphate [periplasm]
   Genes: GDFGGECI_02544

219. phosphatidylethanolamine transport via ABC system (n-C16:0, periplasm)
   ATP(4-) [cytosol] + H2O [cytosol] + 1,2-dihexadecanoyl-sn-glycero-3-phosphoethanolamine zwitterion [cytosol] → ADP(3-) [cytosol] + hydron [cytosol] + 1,2-dihexadecanoyl-sn-glycero-3-phosphoethanolamine zwitterion [periplasm] + phosphate [cytosol]
   Genes: GDFGGECI_04350

220. 1,2 diacylglycerol transport via flipping (periplasm to cytoplasm, n-C14:0)
   1,2 ditetradecanoylglycerol [periplasm] → 1,2 ditetradecanoylglycerol [cytosol]

221. 1,2 diacylglycerol transport via flipping (periplasm to cytoplasm, n-C16:0)
   1,2-dipalmitoyl-sn-glycerol [periplasm] → 1,2-dipalmitoyl-sn-glycerol [cytosol]

222. 1,2 diacylglycerol transport via flipping (periplasm to cytoplasm, n-C18:0)
   1,2-dioctadecanoyl-sn-glycerol [periplasm] → 1,2-dioctadecanoyl-sn-glycerol [cytosol]

223. phosphatidate transport via ABC system (n-C14:0, periplasm)
   ATP(4-) [cytosol] + H2O [cytosol] + 1,2-dimyrsitoylphosphatidate(2-) [cytosol] → ADP(3-) [cytosol] + hydron [cytosol] + 1,2-dimyrsitoylphosphatidate(2-) [periplasm] + phosphate [cytosol]
   Genes: GDFGGECI_04350

224. 1,2 diacylglycerol transport via flipping (periplasm to cytoplasm, n-C12:0)
   1,2-dilauroyl-sn-glycerol [periplasm] → 1,2-dilauroyl-sn-glycerol [cytosol]

225. 2-Acyl-sn-glycero-3-phosphoethanolamine (n-C14:0) transporter via facilitated diffusion (periplasm)
   PE(0:0/14:0) [periplasm] → PE(0:0/14:0) [cytosol]
   Genes: GDFGGECI_01599

226. 2-Acyl-sn-glycero-3-phosphoethanolamine (n-C16:0) transporter via facilitated diffusion (periplasm)
   2-hexadecanoyl-sn-glycero-3-phosphoethanolamine zwitterion [periplasm] → 2-hexadecanoyl-sn-glycero-3-phosphoethanolamine zwitterion [cytosol]
   Genes: GDFGGECI_01599

227. 2-Acyl-sn-glycero-3-phosphoethanolamine (n-C18:0) transporter via facilitated diffusion (periplasm)
   2-octadecanoyl-sn-glycero-3-phosphoethanolamine [periplasm] → 2-octadecanoyl-sn-glycero-3-phosphoethanolamine [cytosol]
   Genes: GDFGGECI_01599

228. phosphatidylethanolamine transport via ABC system (n-C18:0, periplasm)
   ATP(4-) [cytosol] + H2O [cytosol] + 1,2-distearoylphosphatidylethanolamine zwitterion [cytosol] → ADP(3-) [cytosol] + hydron [cytosol] + 1,2-distearoylphosphatidylethanolamine zwitterion [periplasm] + phosphate [cytosol]
   Genes: GDFGGECI_04350

229. L-Cysteinylglycine (Cys-Gly) transport via ABC system (periplasm)
   ATP(4-) [cytosol] + L-cysteinylglycine zwitterion [periplasm] + H2O [cytosol] → ADP(3-) [cytosol] + L-cysteinylglycine zwitterion [cytosol] + hydron [cytosol] + phosphate [cytosol]
   Genes: GDFGGECI_02342 and GDFGGECI_02340 and GDFGGECI_02341 and GDFGGECI_02338 and GDFGGECI_02339

230. 1,2 diacylglycerol transport via flipping (periplasm to cytoplasm, n-C16:1)
   1,2-di-palmitoleoyl-2-sn-glycerol [periplasm] → 1,2-di-palmitoleoyl-2-sn-glycerol [cytosol]

231. 1,2 diacylglycerol transport via flipping (periplasm to cytoplasm, n-C18:1)
   1,2-di-[(11Z)-octadecenoyl]glycerol [periplasm] → 1,2-di-[(11Z)-octadecenoyl]glycerol [cytosol]

232. Na+/Propionate symporter (periplasm)
   sodium(1+) [periplasm] + propionate [periplasm] → sodium(1+) [cytosol] + propionate [cytosol]
   Genes: GDFGGECI_04436

233. D-xylonate reversible tranposrt (periplasm)
   D-xylonate [periplasm] ⇌ D-xylonate [cytosol]

234. 2-Deoxy-D-glucose transport via PEP:Pyr PTS (periplasm)
   2-deoxy-D-glucopyranose [periplasm] + phosphonatoenolpyruvate [cytosol] → 2-deoxy-D-glucopyranose 6-phosphate(2-) [cytosol] + pyruvate [cytosol]
   Genes: GDFGGECI_01205 and GDFGGECI_00466 and GDFGGECI_00468 and GDFGGECI_01206 and GDFGGECI_00467

235. arbutin transport via PEP:Pyr PTS (periplasm)
   hydroquinone O-beta-D-glucopyranoside [periplasm] + phosphonatoenolpyruvate [cytosol] → arbutin 6-phosphate(2-) [cytosol] + pyruvate [cytosol]
   Genes: GDFGGECI_02595 and GDFGGECI_01206 and GDFGGECI_01205

236. pyridoxal import
   pyridoxal [periplasm] → pyridoxal [cytosol]

237. pyridoxine import
   pyridoxine [periplasm] → pyridoxine [cytosol]

238. pyridoxamine import
   pyridoxaminium(1+) [periplasm] → pyridoxaminium(1+) [cytosol]

239. chitobiose transport via PEP:Pyr PTS (periplasm)
   N,N'-diacetylchitobiose [periplasm] + phosphonatoenolpyruvate [cytosol] → diacetylchitobiose-6'-phosphate(2-) [cytosol] + pyruvate [cytosol]
   Genes: GDFGGECI_00393 and GDFGGECI_00392 and GDFGGECI_00391 and GDFGGECI_01205 and GDFGGECI_01206

240. F- efflux transport
   fluoride [cytosol] → fluoride [periplasm]
   Genes: GDFGGECI_04063

241. Quinate transport (periplasm)
   (-)-quinic acid [periplasm] ⇌ (-)-quinic acid [cytosol]

242. sn-Glycerol 2-phosphate transport via ABC system (periplasm)
   ATP(4-) [cytosol] + glycerol 2-phosphate(2-) [periplasm] + H2O [cytosol] → ADP(3-) [cytosol] + glycerol 2-phosphate(2-) [cytosol] + hydron [cytosol] + phosphate [cytosol]
   Genes: GDFGGECI_02233 and GDFGGECI_02236 and GDFGGECI_02234 and GDFGGECI_02235

243. cystine efflux transport
   L-cystine [cytosol] → L-cystine [periplasm]
   Genes: GDFGGECI_02836

244. pseudouridine transport via permease
   pseudouridine [periplasm] → pseudouridine [cytosol]
   Genes: GDFGGECI_00962

245. Methane Transport(periplasm)
   methane [cytosol] → methane [periplasm]

246. copper transport out via permease (no H+)
   copper(1+) [cytosol] → copper(1+) [periplasm]
   Genes: GDFGGECI_02081 or GDFGGECI_03919 or GDFGGECI_00098 or GDFGGECI_04000 or GDFGGECI_03159 or GDFGGECI_01667 or GDFGGECI_04248

247. CO2 transporter via diffusion (periplasm)
   CO2 [periplasm] ⇌ CO2 [cytosol]
   Genes: none (spontaneous)

248. acetaldehyde reversible transport (periplasm)
   acetaldehyde [periplasm] ⇌ acetaldehyde [cytosol]
   Genes: none (spontaneous)

249. formaldehyde transport via diffusion (periplasm)
   formaldehyde [periplasm] ⇌ formaldehyde [cytosol]
   Genes: none (spontaneous)

250. h2s transport (periplasm)
   hydrogen sulfide [cytosol] → hydrogen sulfide [periplasm]
   Genes: none (spontaneous)

251. hydrogen transport diffusion (periplasm)
   dihydrogen [periplasm] ⇌ dihydrogen [cytosol]
   Genes: none (spontaneous)

252. Methanol reversible transport via diffusion (periplasm)
   methanol [periplasm] ⇌ methanol [cytosol]
   Genes: none (spontaneous)

253. ethanol reversible transport via diffusion (periplasm)
   ethanol [periplasm] ⇌ ethanol [cytosol]
   Genes: none (spontaneous)

254. Dimethyl sulfoxide transport via diffusion (periplasm)
   dimethyl sulfoxide [periplasm] ⇌ dimethyl sulfoxide [cytosol]
   Genes: none (spontaneous)

255. Galactitol transport via PEP:Pyr PTS (periplasm)
   galactitol [periplasm] + phosphonatoenolpyruvate [cytosol] → galactitol 1-phosphate(2-) [cytosol] + pyruvate [cytosol]
   Genes: GAP

256. arsenite efflux via ATP hydrolysis (periplasm), EC 3.6.3.16
   arsenite(3-) [cytosol] + ATP(4-) [cytosol] + H2O [cytosol] → ADP(3-) [cytosol] + arsenite(3-) [periplasm] + hydron [cytosol] + phosphate [cytosol]
   Genes: GAP

257. Na+/ 2,3-Dioxo-L-gulonate symport (periplasm)
   2,3-diketogulonate [periplasm] + sodium(1+) [periplasm] → 2,3-diketogulonate [cytosol] + sodium(1+) [cytosol]
   Genes: GAP

258. 2,3-dihydroxypropane 1-sulfonate transporter
   3-sulfopropanediol(1-) [cytosol] → 3-sulfopropanediol(1-) [periplasm]
   Genes: GAP

259. sulfoquinovose transporter
   6-sulfo-alpha-D-quinovose(1-) [periplasm] → 6-sulfo-alpha-D-quinovose(1-) [cytosol]
   Genes: GAP

260. methylpshophonic acid abc transporter
   ATP(4-) [cytosol] + H2O [cytosol] + methylphosphonate(1-) [periplasm] → ADP(3-) [cytosol] + hydron [cytosol] + methylphosphonate(1-) [cytosol] + phosphate [cytosol]
   Genes: GAP

261. L-valine transport via ABC system (periplasm)
   ATP(4-) [cytosol] + H2O [cytosol] + L-valine zwitterion [periplasm] → ADP(3-) [cytosol] + hydron [cytosol] + phosphate [cytosol] + L-valine zwitterion [cytosol]
   Genes: GDFGGECI_02240 and GDFGGECI_02239 and GDFGGECI_02245 and GDFGGECI_02238 and GDFGGECI_02237

262. L-valine transport out via proton antiport (periplasm)
   hydron [periplasm] + L-valine zwitterion [cytosol] → hydron [cytosol] + L-valine zwitterion [periplasm]
   Genes: (GDFGGECI_01410 and GDFGGECI_01409) or GDFGGECI_03140

263. L-valine reversible transport via proton symport (periplasm)
   hydron [periplasm] + L-valine zwitterion [periplasm] → hydron [cytosol] + L-valine zwitterion [cytosol]
   Genes: GDFGGECI_03856

264. L-cysteine uptake via ABC system (periplasm), EC 3.6.3.21
   ATP(4-) [cytosol] + L-cysteine zwitterion [periplasm] + H2O [cytosol] → ADP(3-) [cytosol] + L-cysteine zwitterion [cytosol] + hydron [cytosol] + phosphate [cytosol]
   Genes: GDFGGECI_00680 and GDFGGECI_00682 and GDFGGECI_00679

265. L-cysteine export via ABC system (cytoplasm to periplasm), EC 3.6.3.21
   ATP(4-) [cytosol] + L-cysteine zwitterion [cytosol] + H2O [cytosol] → ADP(3-) [cytosol] + L-cysteine zwitterion [periplasm] + hydron [cytosol] + phosphate [cytosol]
   Genes: GDFGGECI_04326 and GDFGGECI_04325

266. L-cysteine export via facilitated transport
   L-cysteine zwitterion [cytosol] → L-cysteine zwitterion [periplasm]
   Genes: GDFGGECI_01345 or GDFGGECI_00216

267. L-leucine transport via ABC system (periplasm)
   ATP(4-) [cytosol] + H2O [cytosol] + L-leucine zwitterion [periplasm] → ADP(3-) [cytosol] + hydron [cytosol] + L-leucine zwitterion [cytosol] + phosphate [cytosol]
   Genes: (GDFGGECI_02238 and GDFGGECI_02245 and GDFGGECI_02240 and GDFGGECI_02237 and GDFGGECI_02239) or (GDFGGECI_02241 and GDFGGECI_02239 and GDFGGECI_02238 and GDFGGECI_02240 and GDFGGECI_02237)

268. L-leucine transport out via proton antiport (periplasm)
   hydron [periplasm] + L-leucine zwitterion [cytosol] → hydron [cytosol] + L-leucine zwitterion [periplasm]
   Genes: GDFGGECI_00452 or GDFGGECI_03140

269. L-leucine reversible transport via proton symport (periplasm)
   hydron [periplasm] + L-leucine zwitterion [periplasm] → hydron [cytosol] + L-leucine zwitterion [cytosol]
   Genes: GDFGGECI_03856

270. L-methionine transport via ABC system (periplasm)
   ATP(4-) [cytosol] + H2O [cytosol] + L-methionine [periplasm] → ADP(3-) [cytosol] + hydron [cytosol] + L-methionine [cytosol] + phosphate [cytosol]
   Genes: GDFGGECI_03667 and GDFGGECI_03666 and GDFGGECI_03668

271. L-methionine tranport out via proton antiport (periplasm)
   hydron [periplasm] + L-methionine [cytosol] → hydron [cytosol] + L-methionine [periplasm]
   Genes: GDFGGECI_00452 or GDFGGECI_03140

272. L-serine via sodium symport (periplasm)
   sodium(1+) [periplasm] + L-serine [periplasm] → sodium(1+) [cytosol] + L-serine [cytosol]
   Genes: GDFGGECI_01892

273. L-serine export via facilitated transport
   L-serine [cytosol] → L-serine [periplasm]
   Genes: GDFGGECI_00216

274. L-serine reversible transport via proton symport (periplasm)
   hydron [periplasm] + L-serine [periplasm] → hydron [cytosol] + L-serine [cytosol]
   Genes: GDFGGECI_01526 or GDFGGECI_01916

275. L-isoleucine transport via ABC system (periplasm)
   ATP(4-) [cytosol] + H2O [cytosol] + L-isoleucine zwitterion [periplasm] → ADP(3-) [cytosol] + hydron [cytosol] + L-isoleucine zwitterion [cytosol] + phosphate [cytosol]
   Genes: GDFGGECI_02239 and GDFGGECI_02238 and GDFGGECI_02245 and GDFGGECI_02240 and GDFGGECI_02237

276. L-isoleucine transport out via proton antiport (periplasm)
   hydron [periplasm] + L-isoleucine zwitterion [cytosol] → hydron [cytosol] + L-isoleucine zwitterion [periplasm]
   Genes: GDFGGECI_03140

277. L-isoleucine reversible transport via proton symport (periplasm)
   hydron [periplasm] + L-isoleucine zwitterion [periplasm] → hydron [cytosol] + L-isoleucine zwitterion [cytosol]
   Genes: GDFGGECI_03856

278. spermidine transport via ABC system (periplasm), EC 3.6.3.31
   ATP(4-) [cytosol] + H2O [cytosol] + spermidine(3+) [periplasm] → ADP(3-) [cytosol] + hydron [cytosol] + phosphate [cytosol] + spermidine(3+) [cytosol]
   Genes: (GDFGGECI_04536 and GDFGGECI_04538 and GDFGGECI_04537 and GDFGGECI_04539) or (GDFGGECI_00152 and GDFGGECI_00151 and GDFGGECI_00150 and GDFGGECI_00149)

279. spermidine transport out via proton antiport (periplasm)
   hydron [periplasm] + spermidine(3+) [cytosol] → hydron [cytosol] + spermidine(3+) [periplasm]
   Genes: GDFGGECI_00247 and GDFGGECI_00246

280. Reduced glutathione via ABC system (periplasm)
   ATP(4-) [cytosol] + glutathionate(1-) [periplasm] + H2O [cytosol] → ADP(3-) [cytosol] + glutathionate(1-) [cytosol] + hydron [cytosol] + phosphate [cytosol]
   Genes: GDFGGECI_04270 and GDFGGECI_04269 and GDFGGECI_04268 and GDFGGECI_04271

281. glutathione export via ABC system (cytoplasm to periplasm)
   ATP(4-) [cytosol] + glutathionate(1-) [cytosol] + H2O [cytosol] → ADP(3-) [cytosol] + glutathionate(1-) [periplasm] + hydron [cytosol] + phosphate [cytosol]
   Genes: GDFGGECI_04325 and GDFGGECI_04326

282. beta-alanine transport in via proton symport (periplasm)
   beta-alanine [periplasm] + hydron [periplasm] → beta-alanine [cytosol] + hydron [cytosol]
   Genes: GDFGGECI_03215

283. D-alanine transport in via proton symport (periplasm)
   D-alanine [periplasm] + hydron [periplasm] → D-alanine [cytosol] + hydron [cytosol]
   Genes: GDFGGECI_03215

284. thymine transport out via proton antiport (periplasm)
   hydron [periplasm] + thymine [cytosol] → hydron [cytosol] + thymine [periplasm]

285. ethanolamine transport in via proton symport
   ethanolaminium(1+) [periplasm] + hydron [periplasm] → ethanolaminium(1+) [cytosol] + hydron [cytosol]

286. L-alanyl-L-glutamate transport in via proton symport (periplasm)
   L-alanyl-L-glutamate(1-) [periplasm] + hydron [periplasm] → L-alanyl-L-glutamate(1-) [cytosol] + hydron [cytosol]
   Genes: GDFGGECI_00283 or GDFGGECI_02283 or GDFGGECI_03064 or GDFGGECI_04142

287. L-alanyl-D-glutamate transport in via proton symport (periplasm)
   L-alanyl-D-glutamate(1-) [periplasm] + hydron [periplasm] → L-alanyl-D-glutamate(1-) [cytosol] + hydron [cytosol]
   Genes: GDFGGECI_04142 or GDFGGECI_00283 or GDFGGECI_02283 or GDFGGECI_03064

288. Biotin transport via proton symport (periplasm)
   biotinate [periplasm] + hydron [periplasm] → biotinate [cytosol] + hydron [cytosol]

289. D-tartrate transport via proton symport (3 H) (periplasm)
   3 hydron [periplasm] + D-tartrate(2-) [periplasm] → 3 hydron [cytosol] + D-tartrate(2-) [cytosol]
   Genes: GDFGGECI_03047

290. quorum signal AI-2 exporter
   (2R,4S)-2-methyltetrahydrofuran-2,3,3,4-tetrol [cytosol] → (2R,4S)-2-methyltetrahydrofuran-2,3,3,4-tetrol [periplasm]
   Genes: GDFGGECI_00248

291. autoinducer-2 ABC transporter
   ATP(4-) [cytosol] + H2O [cytosol] + (2R,4S)-2-methyltetrahydrofuran-2,3,3,4-tetrol [periplasm] → ADP(3-) [cytosol] + hydron [cytosol] + (2R,4S)-2-methyltetrahydrofuran-2,3,3,4-tetrol [cytosol] + phosphate [cytosol]
   Genes: GAP

292. 4-hydroxybenzoate transport out via antiporter
   4-hydroxybenzoate [cytosol] + hydron [periplasm] → 4-hydroxybenzoate [periplasm] + hydron [cytosol]
   Genes: GDFGGECI_02025 and GDFGGECI_02026

293. uric acid transporter
   hydron [periplasm] + 7H-purine-2,6,8-triol [periplasm] → hydron [cytosol] + 7H-purine-2,6,8-triol [cytosol]
   Genes: GDFGGECI_01633

294. D-xylose transport in via proton symport (periplasm)
   hydron [periplasm] + D-xylopyranose [periplasm] → hydron [cytosol] + D-xylopyranose [cytosol]
   Genes: GAP

295. L-xylulose transport in via proton symport (periplasm)
   hydron [periplasm] + L-xylulose [periplasm] → hydron [cytosol] + L-xylulose [cytosol]
   Genes: GAP

296. Cyanate transport via proton symport (periplasm)
   cyanate [periplasm] + hydron [periplasm] → cyanate [cytosol] + hydron [cytosol]
   Genes: GAP

297. S-methylmethionine permease (periplasm)
   hydron [periplasm] + S-methyl-L-methionine [periplasm] → hydron [cytosol] + S-methyl-L-methionine [cytosol]
   Genes: GAP

298. Fructoselysine transport via proton symport (periplasm)
   fructosyllysine(1+) [periplasm] + hydron [periplasm] → fructosyllysine(1+) [cytosol] + hydron [cytosol]
   Genes: GAP

299. psicoselysine transport via proton symport (periplasm)
   hydron [periplasm] + psicosyllysine(1+) [periplasm] → hydron [cytosol] + psicosyllysine(1+) [cytosol]
   Genes: GAP

300. L-galactonate transport via proton symport (periplasm)
   L-galactonate [periplasm] + hydron [periplasm] → L-galactonate [cytosol] + hydron [cytosol]
   Genes: GAP

301. cholate transport via proton antiport
   Cholate c [cytosol] + hydron [periplasm] → Cholate c [periplasm] + hydron [cytosol]
   Genes: GAP